SRR9205572.asm1 (Gibbons-Lab/2021_microbiome_course_data): Sulfur metabolism
Organism: an organism or community that the file does not name
3 reactions and 3 genes.
The model file names no subsystems; reactions are grouped by the subsystem or pathway that their identifiers have in BiGG, VMH, KEGG or MetaCyc, so a group may be only a fragment of its pathway.

- Adenosine 5'-phosphosulfate + Reduced thioredoxin → AMP + 2 H+ + Sulfite + Oxidized thioredoxin in the cytosol. Adenosine 5'-phosphosulfate reductase; (EC 1.8.4.10), encoded by k141_101_42 or k141_89_62.
- Reduced FMN + O2 + Taurine → Aminoacetaldehyde + FMN C17H19N4O9P + H2O + H+ + Sulfite in the cytosol. FMNH2 dependent monooxygenase, no gene assigned.
- 2 H+ [periplasm] + 3 Menaquinol 8 [cytosol] + Sulfite [periplasm] → 3 H2O [periplasm] + Hydrogen sulfide [periplasm] + 3 Menaquinone 8 [cytosol]. Sulfite reductase (menaquinol) periplasmic, encoded by k141_106_95.

Genes: k141_101_42, k141_89_62, k141_106_95